One subsystem of LPlantarum (Anna-cell/mimeco), a genome-scale metabolic model of an organism or community that the file does not name: 3 reactions and 2 genes.

1. O3-acetyl-L-serine:hydrogen-sulfide 2-amino-2-carboxyethyltransferase, EC 2.5.1.47
   O-Acetyl-L-serine + H2S → Acetate + L-Cysteine  (cytosol)
   Genes: WP_003641836.1

2. 3-Phosphoserine:2-oxoglutarate aminotransferase, EC 2.6.1.52
   2-Oxoglutarate + phosphoserine ⇌ L-Glutamate + 3-Phosphonooxypyruvate  (cytosol)
   Genes: WP_003641796.1

3. O-Phospho-4-hydroxy-L-threonine:2-oxoglutarate aminotransferase, EC 2.6.1.52
   2-Oxoglutarate + 4-(Phosphonooxy)-threonine ⇌ L-Glutamate + 2-Oxo-3-hydroxy-4-phosphobutanoate  (cytosol)
   Genes: WP_003641796.1

Subsystem: L-cysteine biosynthesis IX (Trichomonas vaginalis)